reconA (resendislab/Modeling_Heterogeneity_Cancer_Metabolism_MICOM): Glycolysis/gluconeogenesis
Organism: Homo sapiens
17 reactions and 27 genes.

1. enolase (ENO), EC 4.2.1.11
   2-phosphonato-D-glycerate(3-) ⇌ water + phosphoenolpyruvate  (cytoplasm)
   Genes: ENO1 [HGNC:3350] or ENO3 [HGNC:3354] or ENO3 [HGNC:3354] or ENO2 [HGNC:3353]
   Evidence: PMID 5939, 6626557

2. pyruvate kinase (PYK), EC 2.7.1.40
   ADP(3-) + proton + phosphoenolpyruvate → ATP(4-) + pyruvate  (cytoplasm)
   Genes: PKM [HGNC:9021] or PKLR [HGNC:9020] or PKM [HGNC:9021] or PKLR [HGNC:9020] or PKM [HGNC:9021]

3. acetyl-CoA synthetase (ACS), EC 6.2.1.1
   ATP(4-) + coenzyme A(4-) + acetate → AMP(2-) + diphosphate(3-) + acetyl-CoA(4-)  (cytoplasm)
   Genes: ACSS2 [HGNC:15814] or AACS [HGNC:21298]
   Evidence: PMID 10843999, 12623130

4. phosphoglycerate kinase (PGK), EC 2.7.2.3
   ATP(4-) + 3-phosphonato-D-glycerate(3-) ⇌ ADP(3-) + 3-phosphonato-D-glyceroyl phosphate(4-)  (cytoplasm)
   Genes: PGK1 [HGNC:8896] or PGK2 [HGNC:8898]

5. glyceraldehyde-3-phosphate dehydrogenase (GAPD), EC 1.2.1.12
   hydrogenphosphate + NAD(1-) + glyceraldehyde 3-phosphate(2-) ⇌ proton + NADH(2-) + 3-phosphonato-D-glyceroyl phosphate(4-)  (cytoplasm)
   Genes: GAPDHS [HGNC:24864] or GAPDH [HGNC:4141]
   Evidence: PMID 10714828
   Note: SMP. Same reaction as GAPDH, but localied to spermatids. NOTE: I think "glyceroyl" in this and many other reactions should be "glycerol". There are "glyceroyl" compounds, but I don't think that is what is intended here.

6. L-lactate dehydrogenase (LDH_L), EC 1.1.1.27
   NAD(1-) + (S)-lactate ⇌ proton + pyruvate + NADH(2-)  (cytoplasm)
   Genes: LDHAL6B [HGNC:21481] or LDHAL6A [HGNC:28335] or UEVLD [HGNC:30866] or (LDHA [HGNC:6535] and LDHB [HGNC:6541]) or LDHA [HGNC:6535] or LDHB [HGNC:6541] or LDHC [HGNC:6544]
   Evidence: PMID 11377399, 15240094, 2440048
   Note: Also see LDL_D

7. GTP:pyruvate O2-phosphotransferase Purine metabolism EC:2.7.1.40 (r0122)
   proton + phosphoenolpyruvate + GDP(3-) → pyruvate + GTP(4-)  (cytoplasm)
   Genes: PKLR [HGNC:9020]
   Evidence: PMID 1009117, 7154942

8. CTP:pyruvate O2-phosphotransferase EC:2.7.1.40 (r0153)
   proton + phosphoenolpyruvate + CDP(3-) → pyruvate + CTP(4-)  (cytoplasm)
   Genes: PKLR [HGNC:9020]
   Evidence: PMID 1009117, 7154942

9. UTP:pyruvate O2-phosphotransferase EC:2.7.1.40 (r0165)
   proton + UDP(3-) + phosphoenolpyruvate → pyruvate + UTP(4-)  (cytoplasm)
   Genes: PKLR [HGNC:9020]
   Evidence: PMID 1009117, 7154942

10. dATP:pyruvate O2-phosphotransferase Purine metabolism EC:2.7.1.40 (r0280)
   proton + phosphoenolpyruvate + dADP(3-) → pyruvate + dATP(4-)  (cytoplasm)
   Genes: PKLR [HGNC:9020]
   Evidence: PMID 1009117, 7154942

11. dATP:pyruvate O2-phosphotransferase Purine metabolism EC:2.7.1.40 (r0413)
   proton + phosphoenolpyruvate + dGDP(2-) → pyruvate + dGTP  (cytoplasm)
   Genes: PKLR [HGNC:9020]
   Evidence: PMID 1009117, 7154942

12. fructose-bisphosphate aldolase (FBA), EC 4.1.2.13
   keto-D-fructose 1,6-bisphosphate ⇌ glycerone phosphate(2-) + glyceraldehyde 3-phosphate(2-)  (cytoplasm)
   Genes: ALDOA [HGNC:414] or ALDOB [HGNC:417] or ALDOC [HGNC:418]
   Evidence: PMID 12626877, 6765112
   Note: 6765112 - fluorescence of presence in human brain

13. triose-phosphate isomerase (TPI), EC 5.3.1.1
   glycerone phosphate(2-) ⇌ glyceraldehyde 3-phosphate(2-)  (cytoplasm)
   Genes: TPI1 [HGNC:12009]
   Evidence: PMID 18456264, 18840520, 2579079, 999837
   Note: SMP. 18840520 - expression data; 18456264 - protein purification; 2579079 - genetic, homology; 999837 - biochemical

14. phosphoglycerate mutase (PGM), EC 5.4.2.1
   2-phosphonato-D-glycerate(3-) ⇌ 3-phosphonato-D-glycerate(3-)  (cytoplasm)
   Genes: BPGM [HGNC:1093] or PGAM1 [HGNC:8888] or PGAM2 [HGNC:8889]
   Evidence: PMID 254224, 28245076, 28245077

15. phosphoglucomutase (PGMT), EC 5.4.2.2
   alpha-D-glucose 1-phosphate(2-) ⇌ D-glucopyranose 6-phosphate(2-)  (cytoplasm)
   Genes: PGM1 [HGNC:8905] or PGM2 [HGNC:8906]
   Evidence: PMID 4829444

16. glucose-6-phosphate isomerase (PGI), EC 5.3.1.9
   D-glucopyranose 6-phosphate(2-) ⇌ D-fructose 6-phosphate(2-)  (cytoplasm)
   Genes: GPI [HGNC:4458]
   Evidence: PMID 19064002, 2241164, 8530082

17. (S)-Lactate:NAD+ oxidoreductase Glycolysis / Gluconeogenesis / Pyruvate metabolism EC:1.1.1.27 (r0173)
   NAD(1-) + (S)-lactate ⇌ proton + NADH(2-) + pyruvate  (peroxisome)
   Genes: LDHA [HGNC:6535] or LDHB [HGNC:6541]
   Evidence: PMID 12042361, 17045662, 7449128, 9927705